Nucleotide Salvage Pathway in an organism or community that the file does not name
Subsystem of 163 (emmaatlls/git_repository_emma), a genome-scale metabolic model of an organism or community that the file does not name. It holds 104 reactions and 112 genes.
The model file names no subsystems; reactions are grouped by the subsystem or pathway that their identifiers have in BiGG, VMH, KEGG or MetaCyc, so a group may be only a fragment of its pathway.

- AMP + ATP <=> 2 ADP in the cytosol. Adenylate kinase (EC 2.7.4.3), encoded by PLDIME_00988. Rhea 12973, 12974; KEGG R00127; MetaNetX MNXR95450.
- AMP + GTP <=> ADP + GDP in the cytosol. Adentylate kinase (GTP) (EC 2.7.4.10, 2.7.4.4), encoded by PLDIME_00988. Rhea 29863, 29864; MetaNetX MNXR95452.
- ATP => CAMP + Diphosphate in the cytosol. Adenylate cyclase (EC 4.6.1.1), encoded by PLDIME_01771 or PLDIME_02357 or PLDIME_02376 or PLDIME_04355. Rhea 15389, 15390; KEGG R00089; MetaNetX MNXR95444.
- CAMP + H2O => AMP + H+ in the cytosol. 3',5'-cyclic-nucleotide phosphodiesterase (EC 3.1.4.17, 3.1.4.53), encoded by PLDIME_01632 or PLDIME_02009 or PLDIME_03884. Rhea 25277, 25278; KEGG R00191; MetaNetX MNXR95886.
- ADPribose + H2O => AMP + 2 H+ + Alpha-D-Ribose 5-phosphate in the cytosol. ADPribose diphosphatase (EC 3.6.1.13), encoded by PLDIME_01634 or PLDIME_01896 or PLDIME_05727. MetaNetX MNXR95480.
- AMP + H2O => Adenine + Alpha-D-Ribose 5-phosphate in the cytosol. AMP nucleosidase (EC 3.2.2.4), encoded by PLDIME_02964. MetaNetX MNXR95827.
- Adenine + H2O + H+ => Hypoxanthine + Ammonium in the cytosol. Adenine deaminase (EC 3.5.4.2), encoded by PLDIME_01445. Rhea 23688, 23689; KEGG R01244; MetaNetX MNXR95443.
- H2O + Hypoxanthine + NAD+ => H+ + NADH + Xanthine in the cytosol. Hypoxanthine dehydrogenase (EC 1.17.1.4), encoded by PLDIME_03785 or PLDIME_04232 or PLDIME_04233 or (PLDIME_04052 and PLDIME_04053) or (PLDIME_04232 and PLDIME_04233). Rhea 24670, 24671; KEGG R01768; MetaNetX MNXR100747.
- Phosphate + Xanthosine <=> Alpha-D-Ribose 1-phosphate + Xanthine in the cytosol. Purine-nucleoside phosphorylase (Xanthosine) (EC 2.4.2.-, 2.4.2.1), no gene assigned. Rhea 27638, 27639; KEGG R02297; MetaNetX MNXR103349.
- Adenosine + Phosphate <=> Adenine + Alpha-D-Ribose 1-phosphate in the cytosol. Purine-nucleoside phosphorylase (Adenosine) (EC 2.4.2.1), encoded by PLDIME_02475. Rhea 27642, 27643; KEGG R01561; MetaNetX MNXR103343.
- Adenine + 5-Phospho-alpha-D-ribose 1-diphosphate => AMP + Diphosphate in the cytosol. Adenine phosphoribosyltransferase (EC 2.4.2.7, 2.4.2.8), encoded by PLDIME_00266. Rhea 16609, 16610; KEGG R00190; MetaNetX MNXR95482.
- Guanosine + Phosphate <=> Guanine + Alpha-D-Ribose 1-phosphate in the cytosol. Purine-nucleoside phosphorylase (Guanosine) (EC 2.4.2.1, 2.4.2.15), no gene assigned. Rhea 13233, 13234; KEGG R02147; MetaNetX MNXR103345.
- Guanine + H2O + H+ => Ammonium + Xanthine in the cytosol. Guanine deaminase (EC 3.5.4.3), encoded by PLDIME_04050. Rhea 14665, 14666; KEGG R01676; MetaNetX MNXR100464.
- H2O + NAD+ + Xanthine => H+ + NADH + Urate in the cytosol. Xanthine dehydrogenase (EC 1.17.1.4), encoded by PLDIME_03785 or PLDIME_04163 or PLDIME_04233 or (PLDIME_04052 and PLDIME_04053) or (PLDIME_04232 and PLDIME_04233). Rhea 16669, 16670; KEGG R02103; MetaNetX MNXR105225.
- 5-Phospho-alpha-D-ribose 1-diphosphate + Xanthine => Diphosphate + Xanthosine 5'-phosphate in the cytosol. Xanthine phosphoribosyltransferase (EC 2.4.2.22, 2.4.2.8), encoded by PLDIME_02352 or PLDIME_03231 or PLDIME_05983. Rhea 10800, 10801; KEGG R02142; MetaNetX MNXR105243.
- H2O + Xanthosine 5'-phosphate => Phosphate + Xanthosine in the cytosol. 5'-nucleotidase (XMP) (EC 3.1.3.5), encoded by PLDIME_00930. Rhea 28530, 28531; KEGG R02719; MetaNetX MNXR102029.
- H2O + Xanthosine => D-Ribose + Xanthine in the cytosol. Xanthosine hydrolase (EC 3.2.2.1), encoded by PLDIME_04259. Rhea 27994, 27995; KEGG R02143; MetaNetX MNXR105245.
- Guanine + 5-Phospho-alpha-D-ribose 1-diphosphate => GMP + Diphosphate in the cytosol. Guanine phosphoribosyltransferase (EC 2.4.2.22, 2.4.2.7, 2.4.2.8), encoded by PLDIME_03231. Rhea 25424, 25425; KEGG R01229; MetaNetX MNXR100409.
- ATP + GMP <=> ADP + GDP in the cytosol. Guanylate kinase (GMP:ATP) (EC 2.7.4.8), encoded by PLDIME_02319. Rhea 20780, 20781; KEGG R00332; MetaNetX MNXR100144.
- GMP + H2O => Guanosine + Phosphate in the cytosol. 5'-nucleotidase (GMP) (EC 3.1.3.5), encoded by PLDIME_00930 or PLDIME_01897. Rhea 27714, 27715; KEGG R01227; MetaNetX MNXR100381.
- Deoxyguanosine + Phosphate <=> 2-Deoxy-D-ribose 1-phosphate + Guanine in the cytosol. Purine-nucleoside phosphorylase (Deoxyguanosine) (EC 2.4.2.1, 2.4.2.4), no gene assigned. Rhea 27738, 27739; KEGG R01969; MetaNetX MNXR103346.
- Phosphate + Thymidine <=> 2-Deoxy-D-ribose 1-phosphate + Thymine in the cytosol. Thymidine phosphorylase (EC 2.4.2.2, 2.4.2.4), no gene assigned. Rhea 16037, 16038; KEGG R01570; MetaNetX MNXR104887.
- Hypoxanthine + 5-Phospho-alpha-D-ribose 1-diphosphate => IMP + Diphosphate in the cytosol. Hypoxanthine phosphoribosyltransferase (Hypoxanthine) (EC 2.4.2.8), encoded by PLDIME_03231. Rhea 17973, 17974; KEGG R01132; MetaNetX MNXR100752.
- H2O + IMP => Inosine + Phosphate in the cytosol. 5'-nucleotidase (IMP) (EC 3.1.3.5, 3.1.3.99), encoded by PLDIME_00930 or PLDIME_01897. Rhea 27718, 27719; KEGG R01126; MetaNetX MNXR102030.
- H2O + Inosine => Hypoxanthine + D-Ribose in the cytosol. Inosine hydrolase (EC 3.2.2.1, 3.2.2.2, 3.2.2.8), encoded by PLDIME_04259. Rhea 16657, 16658; KEGG R01770; MetaNetX MNXR100844.
- 2 ATP + H+ => P1,P4-Bis(5'-adenosyl) tetraphosphate + Diphosphate in the cytosol. Ap4A synthetase (EC 2.7.7), encoded by PLDIME_00998. Rhea 34935, 34936; MetaNetX MNXR95858.
- P1,P4-Bis(5'-adenosyl) tetraphosphate + H2O => 2 ADP + 2 H+ in the cytosol. Ap4A hydrolase (EC 3.6.1.41), encoded by PLDIME_02761. Rhea 24252, 24253; KEGG R00125; MetaNetX MNXR95856.
- ATP + H2O + H+ => ITP + Ammonium in the cytosol. ATP amine hydrolysis (spontaneous) (EC 3.5.4.17, 3.5.4.18), spontaneous (no gene). Rhea 13037, 13038; KEGG R00088; MetaNetX MNXR96130.
- AMP + ITP <=> ADP + IDP in the cytosol. Adentylate kinase (ITP), encoded by PLDIME_00988. Rhea 29867, 29868; MetaNetX MNXR95453.
- H2O + ITP => H+ + IDP + Phosphate in the cytosol. Nucleoside-triphosphatase (ITP) (EC 3.6.1.5), encoded by PLDIME_01616. Rhea 28330, 28331; KEGG R00719; MetaNetX MNXR100892.
- H2O + ITP => H+ + IMP + Diphosphate in the cytosol. Nucleoside triphosphate pyrophosphorylase (itp) (EC 3.6.1.-, 3.6.1.8, 3.6.1.9), encoded by PLDIME_02537. Rhea 29399, 29400; KEGG R00720; MetaNetX MNXR102056.
- Cytosine + H2O + H+ => Ammonium + Uracil in the cytosol. Cytosine deaminase (EC 3.5.4.1), encoded by PLDIME_00318 or PLDIME_01049 or PLDIME_01862. Rhea 20605, 20606; KEGG R00974; MetaNetX MNXR96927.
- H+ + NADH + O2 + Uracil => NAD+ + Ureidoacrylate peracid in the cytosol. Pyrimidine oxygenase, encoded by PLDIME_05636. MetaNetX MNXR103383.
- H2O + Ureidoacrylate peracid => Carbamate + H+ + Peroxyaminoacrylate in the cytosol. Peroxyureidoacrylate hydrolase (EC 3.5.1.110), encoded by PLDIME_06032. Rhea 31591, 31592; KEGG R09947; MetaNetX MNXR105143.
- Carbamate + 2 H+ => CO2 + Ammonium in the cytosol. Carbamate deaminase (EC 3.5.1.110, 4.2.1.104), spontaneous (no gene). Rhea 15649, 15650; KEGG R07316; MetaNetX MNXR96481.
- NADH + Peroxyaminoacrylate => 3-Aminoacrylate + H2O + NAD+ in the cytosol. Peroxyaminoacrylate reductase, encoded by PLDIME_02316. MetaNetX MNXR103056.
- 3-Aminoacrylate + H2O + H+ => Malonate semialdehyde + Ammonium in the cytosol. 3-aminoacrylate hydrolase (EC 3.5.1.-), encoded by PLDIME_04819. Rhea 34947, 34948; KEGG R09983; MetaNetX MNXR94854.
- 5-Phospho-alpha-D-ribose 1-diphosphate + Uracil => Diphosphate + UMP in the cytosol. Uracil phosphoribosyltransferase (EC 2.4.2.9), encoded by PLDIME_02549 or PLDIME_03230. Rhea 13017, 13018; KEGG R00966; MetaNetX MNXR105142.
- H2O + UMP => Phosphate + Uridine in the cytosol. 5'-nucleotidase (UMP) (EC 3.1.3.5), encoded by PLDIME_00930. Rhea 29359, 29360; KEGG R00963; MetaNetX MNXR102032.
- ATP + UMP <=> ADP + UDP in the cytosol. UMP kinase (EC 2.7.4.14, 2.7.4.22, 2.7.4.4), encoded by PLDIME_00431 or PLDIME_00956. Rhea 24400, 24401; KEGG R00158; MetaNetX MNXR105118.
- ATP + CMP <=> ADP + CDP in the cytosol. Cytidylate kinase (CMP) (EC 2.7.4.14, 2.7.4.25), encoded by PLDIME_00431. Rhea 11600, 11601; KEGG R00512; MetaNetX MNXR97047.
- CDP + H2O => CMP + H+ + Phosphate in the cytosol. CDP phosphohydrolase (EC 3.6.1.5, 3.6.1.6), encoded by PLDIME_01831. KEGG R00514; MetaNetX MNXR96559.
- ATP + CDP <=> ADP + CTP in the cytosol. Nucleoside-diphosphate kinase (ATP:CDP) (EC 2.7.4.6), encoded by PLDIME_00988 or PLDIME_01079. Rhea 25237, 25238; KEGG R00570; MetaNetX MNXR101936.
- CTP + H2O => CDP + H+ + Phosphate in the cytosol. Nucleoside-triphosphatase (CTP) (EC 3.6.1.15, 3.6.1.5), encoded by PLDIME_01616 or PLDIME_02321. Rhea 29387, 29388; KEGG R00569; MetaNetX MNXR102045.
- CDP + Reduced thioredoxin => DCDP + H2O + Oxidized thioredoxin in the cytosol. Ribonucleoside-diphosphate reductase (CDP) (EC 1.17.4.1), encoded by PLDIME_03719 or PLDIME_03948 or (PLDIME_01692 and PLDIME_03641 and PLDIME_03693) or (PLDIME_02411 and PLDIME_03641 and PLDIME_03693) or (PLDIME_02886 and PLDIME_03641 and PLDIME_03693). KEGG R02024; MetaNetX MNXR104064.
- ATP + DCMP <=> ADP + DCDP in the cytosol. Cytidylate kinase (dCMP) (EC 2.7.4.13, 2.7.4.14, 2.7.4.25), encoded by PLDIME_00431. Rhea 25094, 25095; KEGG R01665; MetaNetX MNXR97053.
- ATP + DCDP <=> ADP + DCTP in the cytosol. Nucleoside-diphosphate kinase (ATP:dCDP) (EC 2.7.4.6), encoded by PLDIME_00988 or PLDIME_01079. Rhea 27678, 27679; KEGG R02326; MetaNetX MNXR101939.
- DCTP + H2O + H+ => DUTP + Ammonium in the cytosol. DCTP deaminase (EC 3.5.4.13), encoded by PLDIME_00871. Rhea 22680, 22681; KEGG R02325; MetaNetX MNXR97201.
- DUTP + H2O => DUMP + H+ + Diphosphate in the cytosol. DUTP diphosphatase (EC 3.6.1.-, 3.6.1.23, 3.6.1.9), encoded by PLDIME_02329. Rhea 10248, 10249; KEGG R02100; MetaNetX MNXR97822.
- DUMP + H2O => Deoxyuridine + Phosphate in the cytosol. 5'-nucleotidase (dUMP) (EC 3.1.3.5, 3.1.3.89), encoded by PLDIME_00930. Rhea 29355, 29356; KEGG R02102; MetaNetX MNXR102028.
- DUMP + 5,10-Methylenetetrahydrofolate => 7,8-Dihydrofolate + DTMP in the cytosol. Thymidylate synthase (EC 2.1.1.45), encoded by PLDIME_02492. Rhea 12104, 12105; KEGG R02101; MetaNetX MNXR104889.
- ATP + DTMP <=> ADP + DTDP in the cytosol. DTMP kinase (EC 2.7.4.12, 2.7.4.13, 2.7.4.9), encoded by PLDIME_03801 or PLDIME_05092. Rhea 13517, 13518; KEGG R02094; MetaNetX MNXR97804.
- ATP + DTDP <=> ADP + DTTP in the cytosol. Nucleoside-diphosphate kinase (ATP:dTDP) (EC 2.7.4.6), encoded by PLDIME_00988 or PLDIME_01079. Rhea 27682, 27683; KEGG R02093; MetaNetX MNXR101937.
- DTTP + H2O => DTMP + H+ + Diphosphate in the cytosol. Nucleoside triphosphate pyrophosphorylase (dttp) (EC 3.6.1.19, 3.6.1.9), encoded by PLDIME_01271 or PLDIME_01484 or PLDIME_03731 or PLDIME_03791. Rhea 28534, 28535; KEGG R11323; MetaNetX MNXR97809.
- DTMP + H2O => Phosphate + Thymidine in the cytosol. 5'-nucleotidase (dTMP) (EC 3.1.3.35, 3.1.3.5, 3.1.3.89), encoded by PLDIME_00930. Rhea 11080, 11081; KEGG R01569; MetaNetX MNXR102035.
- ATP + DUMP <=> ADP + DUDP in the cytosol. Uridylate kinase (dUMP) (EC 2.7.4.13, 2.7.4.4, 2.7.4.9), encoded by PLDIME_00956 or PLDIME_06053. Rhea 30655, 30656; KEGG R02098; MetaNetX MNXR105160.
- ATP + DUDP <=> ADP + DUTP in the cytosol. Nucleoside-diphosphate kinase (ATP:dUDP) (EC 2.7.4.6), encoded by PLDIME_00988 or PLDIME_01079. Rhea 28582, 28583; KEGG R02331; MetaNetX MNXR101938.
- DCTP + H2O => DCMP + H+ + Diphosphate in the cytosol. Nucleoside triphosphate pyrophosphorylase (dctp) (EC 3.6.1.12, 3.6.1.65, 3.6.1.9), encoded by PLDIME_01484 or PLDIME_03731 or PLDIME_04509 or PLDIME_05727. Rhea 22636, 22637; KEGG R01668; MetaNetX MNXR97203.
- DCMP + H2O => Deoxycytidine + Phosphate in the cytosol. 5'-nucleotidase (dCMP) (EC 3.1.3.5, 3.1.3.89), encoded by PLDIME_00930. Rhea 29363, 29364; KEGG R01664; MetaNetX MNXR102033.
- CDP + Glutaredoxin (reduced) => DCDP + Glutaredoxin (oxidized) + H2O in the cytosol. Ribonucleoside-diphosphate reductase (CDP) (glutaredoxin), encoded by PLDIME_03406. MetaNetX MNXR104065.
- CTP + H2O => CMP + H+ + Diphosphate in the cytosol. Nucleoside triphosphate pyrophosphorylase (ctp) (EC 3.6.1.65, 3.6.1.8, 3.6.1.9), encoded by PLDIME_03731 or PLDIME_04509 or PLDIME_05727. Rhea 27762, 27763; KEGG R00515; MetaNetX MNXR102053.
- CTP + Reduced thioredoxin => DCTP + H2O + Oxidized thioredoxin in the cytosol. Ribonucleoside triphosphate reductase  CTP (EC 1.17.4.2), encoded by PLDIME_05264. KEGG R02022; MetaNetX MNXR104076.
- 2 GTP => Cyclic diguanosine monophosphate + 2 Diphosphate in the cytosol. Diguanylate cyclase, encoded by PLDIME_00330 or PLDIME_00568 or PLDIME_00750 or PLDIME_01499 or PLDIME_01671 or PLDIME_01970 or PLDIME_02208 or PLDIME_02725 or PLDIME_02748 or PLDIME_03378 or PLDIME_03473 or PLDIME_03552 or PLDIME_03629 or PLDIME_04274 or PLDIME_04957 or PLDIME_05030 or PLDIME_05172 or PLDIME_05988. MetaNetX MNXR97353.
- GTP + H2O + H+ => Ammonium + XTP in the cytosol. GTP amine hydrolysis (spontaneous), spontaneous (no gene). MetaNetX MNXR100459.
- H2O + XTP => H+ + Diphosphate + Xanthosine 5'-phosphate in the cytosol. Nucleoside triphosphate pyrophosphorylase (xtp) (EC 3.6.1.-, 3.6.1.66), encoded by PLDIME_02537. Rhea 28610, 28611; KEGG R02720; MetaNetX MNXR102051.
- GTP => 3',5'-Cyclic GMP + Diphosphate in the cytosol. Guanylate cyclase (EC 4.6.1.1, 4.6.1.2), encoded by PLDIME_01000 or PLDIME_01128 or PLDIME_01419 or PLDIME_02020 or PLDIME_02098 or PLDIME_02306 or PLDIME_02357 or PLDIME_05416. Rhea 13665, 13666; KEGG R00434; MetaNetX MNXR100463.
- 3',5'-Cyclic GMP + H2O => GMP + H+ in the cytosol. 3',5'-cyclic-nucleotide phosphodiesterase (EC 3.1.4.17, 3.1.4.35), encoded by PLDIME_00826 or PLDIME_02009 or PLDIME_03441 or PLDIME_03862 or PLDIME_04786. Rhea 16957, 16958; KEGG R01234; MetaNetX MNXR100078.
- 5-Phosphoguanylyl(3->5)guanosine + H2O => 2 GMP + H+ in the cytosol. Linear diguanylate phosphodiesterase, encoded by PLDIME_01921. MetaNetX MNXR101036.
- GDP + H2O => GMP + H+ + Phosphate in the cytosol. Nucleoside diphosphatase  GDP (EC 3.6.1.42, 3.6.1.5, 3.6.1.6), encoded by PLDIME_00018 or PLDIME_01831. Rhea 22156, 22157; KEGG R00328; MetaNetX MNXR101928.
- H2O + UDP => H+ + Phosphate + UMP in the cytosol. Nucleoside diphosphatase  UDP (EC 3.1.3.2, 3.6.1.5, 3.6.1.6, 3.6.1.9), encoded by PLDIME_01831. KEGG R00155; MetaNetX MNXR101931.
- ATP + GDP <=> ADP + GTP in the cytosol. Nucleoside-diphosphate kinase (ATP:GDP) (EC 2.7.4.6), encoded by PLDIME_00988 or PLDIME_01079. Rhea 27686, 27687; KEGG R00330; MetaNetX MNXR96119.
- ATP + UDP <=> ADP + UTP in the cytosol. Nucleoside-diphosphate kinase (ATP:UDP) (EC 2.7.4.6), encoded by PLDIME_00988 or PLDIME_01079. Rhea 25098, 25099; KEGG R00156; MetaNetX MNXR101935.
- H2O + UTP => H+ + Diphosphate + UMP in the cytosol. Nucleoside triphosphate pyrophosphorylase (utp) (EC 3.6.1.8, 3.6.1.9), encoded by PLDIME_01271 or PLDIME_03731 or PLDIME_03791. Rhea 29395, 29396; KEGG R00662; MetaNetX MNXR102055.
- Reduced thioredoxin + UTP => DUTP + H2O + Oxidized thioredoxin in the cytosol. Ribonucleoside triphosphate reductase  UTP (EC 1.17.4.2), encoded by PLDIME_05264. KEGG R02023; MetaNetX MNXR104079.
- ATP + H+ + Nicotinate D-ribonucleotide <=> Deamino-NAD+ + Diphosphate in the cytosol. Nicotinate-nucleotide adenylyltransferase (EC 2.7.7.1, 2.7.7.18), encoded by PLDIME_02933. Rhea 22860, 22861; KEGG R03005; MetaNetX MNXR101978.
- CMP + H2O => Cytidine + Phosphate in the cytosol. 5'-nucleotidase (CMP) (EC 3.1.3.5, 3.1.3.91), encoded by PLDIME_00930. Rhea 29367, 29368; KEGG R00511; MetaNetX MNXR102034.
- AMP + H2O => Adenosine + Phosphate in the cytosol. 5'-nucleotidase (AMP) (EC 3.1.3.5), encoded by PLDIME_00143 or PLDIME_00930 or PLDIME_01897. Rhea 29375, 29376; KEGG R00183; MetaNetX MNXR102037.
- Adenosine + H2O + H+ => Inosine + Ammonium in the cytosol. Adenosine deaminase (EC 3.5.4.4), encoded by PLDIME_01049 or PLDIME_01445. Rhea 24408, 24409; KEGG R01560; MetaNetX MNXR95432.
- Adenosine + ATP => ADP + AMP + H+ in the cytosol. Adenosine kinase (EC 2.7.1.20, 2.7.1.74), encoded by PLDIME_00988. Rhea 20824, 20825; KEGG R00185; MetaNetX MNXR95456.
- GTP + H2O => GDP + H+ + Phosphate in the cytosol. Nucleoside-triphosphatase (GTP) (EC 3.6.1.15, 3.6.1.5, 3.6.5.1, 3.6.5.2, 3.6.5.3, 3.6.5.4, 3.6.5.5, 3.6.5.6), encoded by PLDIME_01606 or PLDIME_01616 or PLDIME_02200 or PLDIME_02823 or PLDIME_03028 or PLDIME_03051 or PLDIME_04623 or PLDIME_05002 or (PLDIME_01814 and PLDIME_02823 and PLDIME_02824). Rhea 19669, 19670; KEGG R00335; MetaNetX MNXR102043.
- GTP + H2O => GMP + H+ + Diphosphate in the cytosol. Nucleoside triphosphate pyrophosphorylase (gtp) (EC 3.6.1.-, 3.6.1.8, 3.6.1.9), encoded by PLDIME_03498 or PLDIME_03731. Rhea 29391, 29392; KEGG R00426; MetaNetX MNXR102052.
- ATP + H2O => AMP + H+ + Diphosphate in the cytosol. Nucleoside triphosphate pyrophosphorylase (atp) (EC 3.6.1.8, 3.6.1.9), encoded by PLDIME_02857 or PLDIME_03731. Rhea 14245, 14246; KEGG R00087; MetaNetX MNXR102054.
- GTP + H2O => Guanosine + Inorganic triphosphate in the cytosol. Nucleoside triphosphate tripolyhydrolase, encoded by PLDIME_03912. Rhea 30559, 30560; MetaNetX MNXR102058.
- ADP + Reduced thioredoxin => DADP + H2O + Oxidized thioredoxin in the cytosol. Ribonucleoside-diphosphate reductase (ADP) (EC 1.17.4.1), encoded by PLDIME_03719 or PLDIME_03948 or (PLDIME_01692 and PLDIME_03641 and PLDIME_03693) or (PLDIME_02411 and PLDIME_03641 and PLDIME_03693) or (PLDIME_02886 and PLDIME_03641 and PLDIME_03693). KEGG R02017; MetaNetX MNXR104060.
- ATP + DAMP <=> ADP + DADP in the cytosol. Deoxyadenylate kinase (EC 2.7.4.11, 2.7.4.13, 2.7.4.3), encoded by PLDIME_00988. Rhea 23100, 23101; KEGG R01547; MetaNetX MNXR96117.
- ATP + DADP <=> ADP + DATP in the cytosol. Nucleoside-diphosphate kinase (ATP:dADP) (EC 2.7.4.6), encoded by PLDIME_00988 or PLDIME_01079. Rhea 27674, 27675; KEGG R01137; MetaNetX MNXR101940.
- DATP + H2O + H+ => DITP(4-) + Ammonium in the cytosol. DATP amine hydrolysis (spontaneous), spontaneous (no gene). MetaNetX MNXR97174.
- DITP(4-) + H2O => DIMP C10H12N4O7P + H+ + Diphosphate in the cytosol. Nucleoside triphosphate pyrophosphorylase (ditp) (EC 3.6.1.-, 3.6.1.66), encoded by PLDIME_02537. Rhea 28342, 28343; KEGG R03531; MetaNetX MNXR102050.
- DIMP C10H12N4O7P + H2O => Deoxyinosine + Phosphate in the cytosol. 5'-nucleotidase (dIMP), encoded by PLDIME_00930 or PLDIME_01897. Rhea 29383, 29384; MetaNetX MNXR102031.
- DATP + H2O => DAMP + H+ + Diphosphate in the cytosol. Nucleoside triphosphate pyrophosphorylase (datp) (EC 3.6.1.19, 3.6.1.9), encoded by PLDIME_01484 or PLDIME_03731. Rhea 28334, 28335; MetaNetX MNXR97173.
- DAMP + H2O => Deoxyadenosine + Phosphate in the cytosol. 5'-nucleotidase (dAMP) (EC 3.1.3.5, 3.1.3.89), encoded by PLDIME_00930. Rhea 29371, 29372; KEGG R02088; MetaNetX MNXR102036.
- Deoxyadenosine + H2O + H+ => Deoxyinosine + Ammonium in the cytosol. Deoxyadenosine deaminase (EC 3.5.4.4), encoded by PLDIME_01445. Rhea 28190, 28191; KEGG R02556; MetaNetX MNXR97076.
- ADP + Glutaredoxin (reduced) => DADP + Glutaredoxin (oxidized) + H2O in the cytosol. Ribonucleoside-diphosphate reductase (ADP) (glutaredoxin), encoded by PLDIME_03406. MetaNetX MNXR104061.
- GDP + Reduced thioredoxin => DGDP + H2O + Oxidized thioredoxin in the cytosol. Ribonucleoside-diphosphate reductase (GDP) (EC 1.17.4.1), encoded by PLDIME_03719 or PLDIME_03948 or (PLDIME_01692 and PLDIME_03641 and PLDIME_03693) or (PLDIME_02411 and PLDIME_03641 and PLDIME_03693) or (PLDIME_02886 and PLDIME_03641 and PLDIME_03693). KEGG R02019; MetaNetX MNXR104062.
- ATP + DGMP <=> ADP + DGDP in the cytosol. Deoxyguanylate kinase (dGMP:ATP) (EC 2.7.4.12, 2.7.4.13, 2.7.4.8), encoded by PLDIME_02319. Rhea 12697, 12698; KEGG R02090; MetaNetX MNXR97320.
- ATP + DGDP <=> ADP + DGTP in the cytosol. Nucleoside-diphosphate kinase (ATP:dGDP) (EC 2.7.4.6), encoded by PLDIME_00988 or PLDIME_01079. Rhea 27690, 27691; KEGG R01857; MetaNetX MNXR96118.
- DGTP + H2O => DGMP + H+ + Diphosphate in the cytosol. Nucleoside triphosphate pyrophosphorylase (dgtp) (EC 3.6.1.-, 3.6.1.19, 3.6.1.9), encoded by PLDIME_03498 or PLDIME_03731. Rhea 28362, 28363; KEGG R01855; MetaNetX MNXR102049.
- DGMP + H2O => Deoxyguanosine + Phosphate in the cytosol. 5'-nucleotidase (dGMP) (EC 3.1.3.5, 3.1.3.89), encoded by PLDIME_00930 or PLDIME_01897. Rhea 29379, 29380; KEGG R01968; MetaNetX MNXR102038.
- DGTP + H2O => Deoxyguanosine + Inorganic triphosphate in the cytosol. Nucleoside triphosphate tripolyhydrolase (EC 3.1.5.1), encoded by PLDIME_03912. Rhea 15193, 15194; KEGG R01856; MetaNetX MNXR102057.
- GDP + Glutaredoxin (reduced) => DGDP + Glutaredoxin (oxidized) + H2O in the cytosol. Ribonucleoside-diphosphate reductase (GDP) (glutaredoxin), encoded by PLDIME_03406. MetaNetX MNXR104063.
- Reduced thioredoxin + UDP => DUDP + H2O + Oxidized thioredoxin in the cytosol. Ribonucleoside-diphosphate reductase (UDP) (EC 1.17.4.1), encoded by PLDIME_03719 or PLDIME_03948 or (PLDIME_01692 and PLDIME_03641 and PLDIME_03693) or (PLDIME_02411 and PLDIME_03641 and PLDIME_03693) or (PLDIME_02886 and PLDIME_03641 and PLDIME_03693). KEGG R02018; MetaNetX MNXR104066.
- Glutaredoxin (reduced) + UDP => DUDP + Glutaredoxin (oxidized) + H2O in the cytosol. Ribonucleoside-diphosphate reductase (UDP) (glutaredoxin), encoded by PLDIME_03406. MetaNetX MNXR104067.
- ATP + Reduced thioredoxin => DATP + H2O + Oxidized thioredoxin in the cytosol. Ribonucleoside triphosphate reductase  ATP (EC 1.17.4.2), encoded by PLDIME_05264. KEGG R02014; MetaNetX MNXR104070.
- GTP + Reduced thioredoxin => DGTP + H2O + Oxidized thioredoxin in the cytosol. Ribonucleoside triphosphate reductase  GTP (EC 1.17.4.2), encoded by PLDIME_05264. KEGG R02020; MetaNetX MNXR104073.

Genes: PLDIME_04819, PLDIME_01049, PLDIME_01445, PLDIME_00988, PLDIME_01771, PLDIME_02357, PLDIME_02376, PLDIME_04355, PLDIME_01634, PLDIME_01896, PLDIME_05727, PLDIME_00266, PLDIME_02964, PLDIME_02761, PLDIME_00998, PLDIME_01831, PLDIME_00318, PLDIME_01862, PLDIME_00431, PLDIME_00871, PLDIME_02319, PLDIME_00330, PLDIME_00568, PLDIME_00750, PLDIME_01499, PLDIME_01671, PLDIME_01970, PLDIME_02208, PLDIME_02725, PLDIME_02748, PLDIME_03378, PLDIME_03473, PLDIME_03552, PLDIME_03629, PLDIME_04274, PLDIME_04957, PLDIME_05030, PLDIME_05172, PLDIME_05988, PLDIME_03801, PLDIME_05092, PLDIME_02329, PLDIME_01000, PLDIME_01128, PLDIME_01419, PLDIME_02020, PLDIME_02098, PLDIME_02306, PLDIME_05416, PLDIME_04050, PLDIME_03231, PLDIME_03785, PLDIME_04232, PLDIME_04233, PLDIME_04052, PLDIME_04053, PLDIME_04259, PLDIME_01921, PLDIME_00018, PLDIME_01079, PLDIME_02933, PLDIME_00930, PLDIME_01897, PLDIME_00143, PLDIME_01616, PLDIME_01606, PLDIME_02200, PLDIME_02823, PLDIME_03028, PLDIME_03051, PLDIME_04623, PLDIME_05002, PLDIME_01814, PLDIME_02824, PLDIME_02321, PLDIME_03498, PLDIME_03731, PLDIME_02537, PLDIME_01484, PLDIME_04509, PLDIME_02857, PLDIME_01271, PLDIME_03791, PLDIME_03912, PLDIME_01632, PLDIME_02009, PLDIME_03884, PLDIME_00826, PLDIME_03441, PLDIME_03862, PLDIME_04786, PLDIME_02316, PLDIME_02475, PLDIME_05636, PLDIME_03719, PLDIME_03948, PLDIME_01692, PLDIME_03641, PLDIME_03693, PLDIME_02411, PLDIME_02886, PLDIME_03406, PLDIME_05264, PLDIME_02492, PLDIME_00956, PLDIME_02549, PLDIME_03230, PLDIME_06032, PLDIME_06053, PLDIME_04163, PLDIME_02352, PLDIME_05983